One subsystem of AGORA2 Streptococcus agalactiae ZQ0910, a genome-scale metabolic model of Streptococcus agalactiae ZQ0910, version 2.01: 4 reactions and 3 genes.

reaction | equation | compartment | EC | gene rule | PMID
Dimethylallyltranstransferase | Dimethylallyl diphosphate + Isopentenyl diphosphate → Geranyl diphosphate + Diphosphate | cytosol | 2.5.1.1 | unknown genes and WY5_RS113135 | -
Geranyltranstransferase | Geranyl diphosphate + Isopentenyl diphosphate → Farnesyl diphosphate + Diphosphate | cytosol | 2.5.1.10 | unknown genes and WY5_RS113135 and unknown gene) or WY5_RS113135 | -
Farnesyltranstransferase | Farnesyl diphosphate + Isopentenyl diphosphate → 2-trans,6-trans,10-trans-geranylgeranyl diphosphate(3-) + Diphosphate | cytosol | 2.5.1.29 | WY5_RS118385 | -
Farnesyltranstransferase (Trans, Trans, Cis-Geranylgeranyl Diphosphate-Generating) | Farnesyl diphosphate + Isopentenyl diphosphate → Diphosphate + trans,trans,cis-Geranylgeranyl diphosphate | cytosol | 2.5.1.- | WY5_RS119020 | -

Genes: WY5_RS113135, WY5_RS118385, WY5_RS119020

Subsystem: Cholesterol metabolism